Lipopolysaccharide biosynthesis in Mediterraneibacter gnavus ATCC 29149
Subsystem of Ruminococcus gnavus ATCC 29149 (cgj-tang/MAMBO_MCMC_run), a genome-scale metabolic model of Mediterraneibacter gnavus ATCC 29149. It holds 4 reactions and 1 gene.
The model file names no subsystems; reactions are grouped by the subsystem or pathway that their identifiers have in BiGG, VMH, KEGG or MetaCyc, so a group may be only a fragment of its pathway.

reaction | equation | compartment | EC | gene rule | PMID
3-deoxy-D-manno-octulosonic acid transferase | CMP-3-deoxy-D-manno-octulosonate + KDO-lipid IV(A) <-> CMP + H+ + KDO(2)-lipid IV(A) | cytosol | 2.4.99.13 | - | -
3-deoxy-D-manno-octulosonic-acid 8-phosphate synthease, reversible | D-Arabinose 5-phosphate + H2O + Phosphoenolpyruvate <-> 3-Deoxy-D-manno-octulosonate 8-phosphate + phosphate | cytosol | 2.5.1.55 | - | -
sedoheptulose 7-phosphate isomerase (reversible) | Sedoheptulose 7-phosphate <-> D-Glycero-D-manno-heptose 7-phosphate | cytosol | 5.3.1.- | - | -
dTDP-4-dehydrorhamnose reductase, reversible | dTDP-4-dehydro-6-deoxy-L-mannose(2-) + H+ + NADPH <-> dTDP-L-rhamnose + NADP+ | cytosol | 1.1.1.133 | 0000000.0.peg.3053 [g600] | -